blankName (saracardoso/Metabolic_Models): Vitamin E metabolism
Organism: Homo sapiens
45 reactions and 55 genes.

reaction | equation | compartment | EC | gene rule | PMID
MAR06426 | alpha-tocotrienol + H+ + NADPH + O2 -> 13-hydroxy-alpha-tocotrienol + H2O + NADP+ | cytosol | 1.14.13.30 | CYP4F11 or CYP4F22 or CYP4F2 or CYP4F8 or CYP4F3 | 11997390, 10191290, 12368403, 11997390, 10191290, 12368403
MAR06428 | 13-hydroxy-alpha-tocotrienol + H+ + 2 NADPH + 2 O2 -> 13-carboxy-alpha-tocotrienol + 3 H2O + 2 NADP+ | cytosol | 1.14.13.30 | CYP4F11 or CYP4F22 or CYP4F2 or CYP4F8 or CYP4F3 | 10191290, 11997390, 12368403, 11997390, 12368403, 10191290
MAR06427 | alpha-tocotrienol + H+ + NADPH + O2 -> 13-hydroxy-alpha-tocotrienol + H2O + NADP+ | endoplasmic reticulum | 1.14.13.30 | CYP4F11 or CYP4F22 or CYP4F2 or CYP4F8 or CYP4F3 | 11997390, 10191290, 12368403, 11997390, 10191290, 12368403 Closed in the default model.
MAR06429 | 13-hydroxy-alpha-tocotrienol + H+ + 2 NADPH + 2 O2 -> 13-carboxy-alpha-tocotrienol + 3 H2O + 2 NADP+ | endoplasmic reticulum | 1.14.13.30 | CYP4F11 or CYP4F22 or CYP4F2 or CYP4F8 or CYP4F3 | 10191290, 11997390, 12368403, 11997390, 12368403, 10191290 Closed in the default model.
MAR06432 | 13-carboxy-alpha-tocotrienol + ATP + CoA + 2 H2O + NAD+ -> 11-carboxy-alpha-tocotrienol + AMP + 2 H+ + NADH + PPi + propanoyl-CoA | mitochondria | 1.1.1.35, 1.3.3.6, 2.3.1.154, 2.3.1.16, 3.1.2.2, 4.2.1.17, 5.1.99.4, 6.2.1.- | ACAA1 or HSD17B10 or HADHA or ACOX3 or ACOT7 or ACOT8 or ACOT2 or ECHS1 or SLC27A1 or HSD17B4 or BAAT or HADHB or HADH or SLC27A2 or SLC27A3 or AASDH or ACOX1 or ACSF2 or SLC27A4 or ACAA2 or ACSF3 or ACOT4 or ACOT1 or AMACR | -
MAR06433 | 11-carboxy-alpha-tocotrienol + ATP + CoA + 2 H2O + NAD+ + O2 -> 9-carboxy-alpha-tocotrienol + acetyl-CoA + AMP + 2 H+ + H2O2 + NADH + PPi | mitochondria | 1.1.1.35, 1.3.1.34, 1.3.3.6, 2.3.1.16, 3.1.2.2, 3.1.2.27, 4.2.1.17, 5.1.99.4, 5.3.3.8, 6.2.1.- | ACAA1 or HSD17B10 or HADHA or ACOX3 or ACOT7 or ACOT8 or DECR1 or ACOT2 or ECHS1 or SLC27A1 or HSD17B4 or BAAT or HADHB or HADH or SLC27A2 or SLC27A3 or AASDH or ACOX1 or ACSF2 or SLC27A4 or ACAA2 or ECI1 or ACSF3 or ACOT4 or ACOT1 or ECI2 or AMACR or DECR2 | -
MAR06434 | 9-carboxy-alpha-tocotrienol + ATP + CoA + 2 H2O + NAD+ -> 7-carboxy-alpha-tocotrienol + AMP + 2 H+ + NADH + PPi + propanoyl-CoA | mitochondria | - | - | -
MAR06435 | 7-carboxy-alpha-tocotrienol + ATP + CoA + 2 H2O + O2 -> 5-carboxy-alpha-chromanol + acetyl-CoA + AMP + H+ + H2O2 + PPi | mitochondria | 1.1.1.35, 1.3.1.34, 1.3.3.6, 2.3.1.16, 3.1.2.2, 3.1.2.27, 4.2.1.17, 5.1.99.4, 5.3.3.8, 6.2.1.- | ACAA1 or HSD17B10 or HADHA or ACOX3 or ACOT7 or ACOT8 or DECR1 or ACOT2 or ECHS1 or SLC27A1 or HSD17B4 or BAAT or HADHB or HADH or SLC27A2 or SLC27A3 or AASDH or ACOX1 or ACSF2 or SLC27A4 or ACAA2 or ECI1 or ACSF3 or ACOT4 or ACOT1 or ECI2 or AMACR or DECR2 | -
MAR06436 | 5-carboxy-alpha-chromanol + ATP + CoA + 2 H2O + NAD+ + O2 -> 3-carboxy-alpha-chromanol + AMP + 2 H+ + H2O2 + NADH + PPi + propanoyl-CoA | mitochondria | 1.1.1.35, 1.3.3.6, 2.3.1.154, 2.3.1.16, 3.1.2.2, 4.2.1.17, 5.1.99.4, 6.2.1.- | ACAA1 or HSD17B10 or HADHA or ACOX3 or ACOT7 or ACOT8 or ACOT2 or ECHS1 or SLC27A1 or HSD17B4 or BAAT or HADHB or HADH or SLC27A2 or SLC27A3 or AASDH or ACOX1 or ACSF2 or SLC27A4 or ACAA2 or ACSF3 or ACOT4 or ACOT1 or AMACR | -
MAR06441 | gamma-tocotrienol + H+ + NADPH + O2 -> 13-hydroxy-gamma-tocotrienol + H2O + NADP+ | cytosol | 1.14.13.30 | CYP4F11 or CYP4F22 or CYP4F2 or CYP4F8 or CYP4F3 | 11997390, 10191290, 12368403, 11997390, 10191290, 12368403 Closed in the default model.
MAR06443 | 13-hydroxy-gamma-tocotrienol + H+ + 2 NADPH + 2 O2 -> 13-carboxy-gamma-tocotrienol + 3 H2O + 2 NADP+ | cytosol | 1.14.13.30 | CYP4F11 or CYP4F22 or CYP4F2 or CYP4F8 or CYP4F3 | 11997390, 10191290, 12368403, 11997390, 10191290, 12368403 Closed in the default model.
MAR06442 | gamma-tocotrienol + H+ + NADPH + O2 -> 13-hydroxy-gamma-tocotrienol + H2O + NADP+ | endoplasmic reticulum | 1.14.13.30 | CYP4F11 or CYP4F22 or CYP4F2 or CYP4F8 or CYP4F3 | 11997390, 10191290, 12368403, 11997390, 10191290, 12368403 Closed in the default model.
MAR06444 | 13-hydroxy-gamma-tocotrienol + H+ + 2 NADPH + 2 O2 -> 13-carboxy-gamma-tocotrienol + 3 H2O + 2 NADP+ | endoplasmic reticulum | 1.14.13.30 | CYP4F11 or CYP4F22 or CYP4F2 or CYP4F8 or CYP4F3 | 11997390, 10191290, 12368403, 11997390, 10191290, 12368403 Closed in the default model.
MAR06447 | 13-carboxy-gamma-tocotrienol + ATP + CoA + 2 H2O + NAD+ -> 11-carboxy-gamma-tocotrienol + AMP + 2 H+ + NADH + PPi + propanoyl-CoA | mitochondria | - | - | - Closed in the default model.
MAR06448 | 11-carboxy-gamma-tocotrienol + ATP + CoA + 2 H2O + NAD+ + O2 -> 9-carboxy-gamma-tocotrienol + acetyl-CoA + AMP + 2 H+ + H2O2 + NADH + PPi | mitochondria | 1.1.1.35, 1.3.1.34, 1.3.3.6, 2.3.1.16, 3.1.2.2, 3.1.2.27, 4.2.1.17, 5.1.99.4, 5.3.3.8, 6.2.1.- | ACAA1 or HSD17B10 or HADHA or ACOX3 or ACOT7 or ACOT8 or DECR1 or ACOT2 or ECHS1 or SLC27A1 or HSD17B4 or BAAT or HADHB or HADH or SLC27A2 or SLC27A3 or AASDH or ACOX1 or ACSF2 or SLC27A4 or ACAA2 or ECI1 or ACSF3 or ACOT4 or ACOT1 or ECI2 or AMACR or DECR2 | - Closed in the default model.
MAR06450 | 9-carboxy-gamma-tocotrienol + ATP + CoA + 2 H2O + NAD+ -> 7-carboxy-gamma-tocotrienol + AMP + 2 H+ + NADH + PPi + propanoyl-CoA | mitochondria | 1.1.1.35, 1.3.3.6, 2.3.1.154, 2.3.1.16, 3.1.2.2, 4.2.1.17, 5.1.99.4, 6.2.1.- | ACAA1 or HSD17B10 or HADHA or ACOX3 or ACOT7 or ACOT8 or ACOT2 or ECHS1 or SLC27A1 or HSD17B4 or BAAT or HADHB or HADH or SLC27A2 or SLC27A3 or AASDH or ACOX1 or ACSF2 or SLC27A4 or ACAA2 or ACSF3 or ACOT4 or ACOT1 or AMACR | - Closed in the default model.
MAR06451 | 7-carboxy-gamma-tocotrienol + ATP + CoA + 2 H2O + O2 -> 5-carboxy-gamma-chromanol + acetyl-CoA + AMP + H+ + H2O2 + PPi | mitochondria | 1.1.1.35, 1.3.1.34, 1.3.3.6, 2.3.1.16, 3.1.2.2, 3.1.2.27, 4.2.1.17, 5.1.99.4, 5.3.3.8, 6.2.1.- | ACAA1 or HSD17B10 or HADHA or ACOX3 or ACOT7 or ACOT8 or DECR1 or ACOT2 or ECHS1 or SLC27A1 or HSD17B4 or BAAT or HADHB or HADH or SLC27A2 or SLC27A3 or AASDH or ACOX1 or ACSF2 or SLC27A4 or ACAA2 or ECI1 or ACSF3 or ACOT4 or ACOT1 or ECI2 or AMACR or DECR2 | - Closed in the default model.
MAR06453 | 5-carboxy-gamma-chromanol + ATP + CoA + 2 H2O + NAD+ + O2 -> AMP + gamma-carboxyethyl-hydroxychroman + 2 H+ + H2O2 + NADH + PPi + propanoyl-CoA | mitochondria | 1.1.1.35, 1.3.3.6, 2.3.1.154, 2.3.1.16, 3.1.2.2, 4.2.1.17, 5.1.99.4, 6.2.1.- | ACAA1 or HSD17B10 or HADHA or ACOX3 or ACOT7 or ACOT8 or ACOT2 or ECHS1 or SLC27A1 or HSD17B4 or BAAT or HADHB or HADH or SLC27A2 or SLC27A3 or AASDH or ACOX1 or ACSF2 or SLC27A4 or ACAA2 or ACSF3 or ACOT4 or ACOT1 or AMACR | -
MAR06459 | 5-nitro-gamma-tocopherol <-> gamma-tocopheroxyl-radical + nitrite | cytosol | - | - | 11890747, 9789014
MAR06456 | gamma-tocopheroxyl-radical + H+ <-> gamma-tocopherol | cytosol | - | - | 9789014
MAR06460 | 5-nitro-gamma-tocopherol + H2O <-> gamma-tocopherol + H+ + peroxynitrite | cytosol | - | - | 11890747
MAR06464 | gamma-tocopherol + H+ + NADPH + O2 -> 13-hydroxy-gamma-tocopherol + H2O + NADP+ | cytosol | 1.14.13.30 | CYP4F11 or CYP4F22 or CYP4F2 or CYP4F8 or CYP4F3 | 11997390
MAR06466 | 13-hydroxy-gamma-tocopherol + H+ + 2 NADPH + 2 O2 -> 13-carboxy-gamma-tocopherol + 3 H2O + 2 NADP+ | cytosol | 1.14.13.30 | CYP4F11 or CYP4F22 or CYP4F2 or CYP4F8 or CYP4F3 | 11997390
RE3636C | gamma-tocopheroxyl-radical + H2O -> 8alpha-hydroxy-gamma-tocopherone + H+ | cytosol | 1.3.3.6 | - | 10385606, 11722951, 9789014 Closed in the default model.
MAR06457 | 8alpha-hydroxy-gamma-tocopherone -> gamma-tocopheroxyl-radical + hydroxide | cytosol | - | - | 10385606, 9789014, 11722951 Closed in the default model.
MAR06465 | gamma-tocopherol + H+ + NADPH + O2 -> 13-hydroxy-gamma-tocopherol + H2O + NADP+ | endoplasmic reticulum | 1.14.13.30 | CYP4F11 or CYP4F22 or CYP4F2 or CYP4F8 or CYP4F3 | 11997390 Closed in the default model.
MAR06467 | 13-hydroxy-gamma-tocopherol + H+ + 2 NADPH + 2 O2 -> 13-carboxy-gamma-tocopherol + 3 H2O + 2 NADP+ | endoplasmic reticulum | 1.14.13.30 | CYP4F11 or CYP4F22 or CYP4F2 or CYP4F8 or CYP4F3 | 11997390 Closed in the default model.
MAR06470 | 13-carboxy-gamma-tocopherol + ATP + CoA + 2 H2O + NAD+ + O2 -> 11-carboxy-gamma-chromanol + AMP + 2 H+ + H2O2 + NADH + PPi + propanoyl-CoA | mitochondria | - | - | -
MAR06471 | 11-carboxy-gamma-chromanol + ATP + CoA + 2 H2O + NAD+ + O2 -> 9-carboxy-gamma-chromanol + acetyl-CoA + AMP + 2 H+ + H2O2 + NADH + PPi | mitochondria | 1.1.1.35, 1.3.3.6, 2.3.1.154, 2.3.1.16, 3.1.2.2, 4.2.1.17, 5.1.99.4, 6.2.1.- | ACAA1 or HSD17B10 or HADHA or ACOX3 or ACOT7 or ACOT8 or ACOT2 or ECHS1 or SLC27A1 or HSD17B4 or BAAT or HADHB or HADH or SLC27A2 or SLC27A3 or AASDH or ACOX1 or ACSF2 or SLC27A4 or ACAA2 or ACSF3 or ACOT4 or ACOT1 or AMACR | -
MAR06472 | 9-carboxy-gamma-chromanol + ATP + CoA + 2 H2O + NAD+ + O2 -> 7-carboxy-gamma-chromanol + AMP + 2 H+ + H2O2 + NADH + PPi + propanoyl-CoA | mitochondria | 1.1.1.35, 1.3.3.6, 2.3.1.154, 2.3.1.16, 3.1.2.2, 4.2.1.17, 5.1.99.4, 6.2.1.- | ACAA1 or HSD17B10 or HADHA or ACOX3 or ACOT7 or ACOT8 or ACOT2 or ECHS1 or SLC27A1 or HSD17B4 or BAAT or HADHB or HADH or SLC27A2 or SLC27A3 or AASDH or ACOX1 or ACSF2 or SLC27A4 or ACAA2 or ACSF3 or ACOT4 or ACOT1 or AMACR | -
MAR06473 | 7-carboxy-gamma-chromanol + ATP + CoA + 2 H2O + NAD+ + O2 -> 5-carboxy-gamma-chromanol + acetyl-CoA + AMP + 2 H+ + H2O2 + NADH + PPi | mitochondria | 1.1.1.35, 1.3.3.6, 2.3.1.154, 2.3.1.16, 3.1.2.2, 4.2.1.17, 5.1.99.4, 6.2.1.- | ACAA1 or HSD17B10 or HADHA or ACOX3 or ACOT7 or ACOT8 or ACOT2 or ECHS1 or SLC27A1 or HSD17B4 or BAAT or HADHB or HADH or SLC27A2 or SLC27A3 or AASDH or ACOX1 or ACSF2 or SLC27A4 or ACAA2 or ACSF3 or ACOT4 or ACOT1 or AMACR | -
MAR06476 | alpha-tocopherol + H+ + NADPH + O2 -> 13-hydroxy-alpha-tocopherol + H2O + NADP+ | cytosol | 1.14.13.30 | CYP4F11 or CYP4F22 or CYP4F2 or CYP4F8 or CYP4F3 | 11997390
MAR06478 | 13-hydroxy-alpha-tocopherol + H+ + 2 NADPH + 2 O2 -> 13-carboxy-alpha-tocopherol + 3 H2O + 2 NADP+ | cytosol | 1.14.13.30 | CYP4F11 or CYP4F22 or CYP4F2 or CYP4F8 or CYP4F3 | 11997390
MAR06500 | alpha-tocopheryl hydroquinone [cytosol] + ubiquinone [mitochondria] -> alpha-tocopheryl quinone [cytosol] + ubiquinol [mitochondria] | several | - | - | 9223282, 9223282 Closed in the default model.
MAR06477 | alpha-tocopherol + H+ + NADPH + O2 -> 13-hydroxy-alpha-tocopherol + H2O + NADP+ | endoplasmic reticulum | 1.14.13.30 | CYP4F11 or CYP4F22 or CYP4F2 or CYP4F8 or CYP4F3 | 11997390 Closed in the default model.
MAR06479 | 13-hydroxy-alpha-tocopherol + H+ + 2 NADPH + 2 O2 -> 13-carboxy-alpha-tocopherol + 3 H2O + 2 NADP+ | endoplasmic reticulum | 1.14.13.30 | CYP4F11 or CYP4F22 or CYP4F2 or CYP4F8 or CYP4F3 | 11997390 Closed in the default model.
MAR06482 | 13-carboxy-alpha-tocopherol + ATP + CoA + 2 H2O + NAD+ + O2 -> 11-carboxy-alpha-chromanol + AMP + 2 H+ + H2O2 + NADH + PPi + propanoyl-CoA | mitochondria | - | - | -
MAR06484 | 11-carboxy-alpha-chromanol + ATP + CoA + 2 H2O + NAD+ + O2 -> 9-carboxy-alpha-chromanol + acetyl-CoA + AMP + 2 H+ + H2O2 + NADH + PPi | mitochondria | 1.1.1.35, 1.3.3.6, 2.3.1.154, 2.3.1.16, 3.1.2.2, 4.2.1.17, 5.1.99.4, 6.2.1.- | ACAA1 or HSD17B10 or HADHA or ACOX3 or ACOT7 or ACOT8 or ACOT2 or ECHS1 or SLC27A1 or HSD17B4 or BAAT or HADHB or HADH or SLC27A2 or SLC27A3 or AASDH or ACOX1 or ACSF2 or SLC27A4 or ACAA2 or ACSF3 or ACOT4 or ACOT1 or AMACR | -
MAR06486 | 9-carboxy-alpha-chromanol + ATP + CoA + 2 H2O + NAD+ + O2 -> 7-carboxy-alpha-chromanol + AMP + 2 H+ + H2O2 + NADH + PPi + propanoyl-CoA | mitochondria | 1.1.1.35, 1.3.3.6, 2.3.1.154, 2.3.1.16, 3.1.2.2, 4.2.1.17, 5.1.99.4, 6.2.1.- | ACAA1 or HSD17B10 or HADHA or ACOX3 or ACOT7 or ACOT8 or ACOT2 or ECHS1 or SLC27A1 or HSD17B4 or BAAT or HADHB or HADH or SLC27A2 or SLC27A3 or AASDH or ACOX1 or ACSF2 or SLC27A4 or ACAA2 or ACSF3 or ACOT4 or ACOT1 or AMACR | -
MAR06488 | 7-carboxy-alpha-chromanol + ATP + CoA + 2 H2O + NAD+ + O2 -> 5-carboxy-alpha-chromanol + acetyl-CoA + AMP + 2 H+ + H2O2 + NADH + PPi | mitochondria | - | - | -
RE2327C | alpha-tocopheryl hydroquinone + ubiquinone -> alpha-tocopheryl quinone + ubiquinol | cytosol | 1.14.99.10 | - | 9223282 Closed in the default model.
MAR06490 | gamma-carboxyethyl-hydroxychroman + UDP-glucuronate -> gamma-CEHC-glucuronide + UDP | cytosol | 2.4.1.17 | UGT2B10 or UGT2A3 or UGT2B28 or UGT3A1 or UGT2B4 or UGT1A6 or UGT3A2 or UGT2B7 or UGT2A1 or UGT2B15 or UGT2B17 or UGT2B11 or UGT1A5 or UGT1A9 or UGT1A1 or UGT1A8 or UGT1A10 or UGT1A3 or UGT1A7 or UGT1A4 | 10191290 Closed in the default model.
MAR06492 | gamma-CEHC-glucuronide + H2O <-> gamma-carboxyethyl-hydroxychroman + glucuronate + H+ | cytosol | 3.2.1.31 | KL or GUSB | 10191290, 10191290
MAR06495 | 3-carboxy-alpha-chromanol + UDP-glucuronate -> alpha-CEHC-glucuronide + UDP | cytosol | 2.4.1.17 | UGT2B10 or UGT2A3 or UGT2B28 or UGT3A1 or UGT2B4 or UGT1A6 or UGT3A2 or UGT2B7 or UGT2A1 or UGT2B15 or UGT2B17 or UGT2B11 or UGT1A5 or UGT1A9 or UGT1A1 or UGT1A8 or UGT1A10 or UGT1A3 or UGT1A7 or UGT1A4 | 10191290 Closed in the default model.
MAR06496 | alpha-CEHC-glucuronide + H2O -> 3-carboxy-alpha-chromanol + glucuronate + H+ | cytosol | 3.2.1.31 | KL or GUSB | 10191290, 11818531, 11087858, 10690708 Closed in the default model.